Organism: Rattus norvegicus
Category: Metabolic

Steps:
1. NADH + Dihydroxyacetone phosphate + Hydrogen Ion => NAD + Glycerol 3-phosphate; catalyst: Glycerol-3-phosphate dehydrogenase [NAD(+)], cytoplasmic (Gpd1l)
2. gamma-Linolenoyl-CoA + Glycerol 3-phosphate => Coenzyme A + LPA(18:3(6Z,9Z,12Z)/0:0); catalyst: Glycerol-3-phosphate acyltransferase 2, mitochondrial (Gpat2)
3. Transport: LPA(18:3(6Z,9Z,12Z)/0:0) [Mitochondrial Outer Membrane] => LPA(18:3(6Z,9Z,12Z)/0:0) [Endoplasmic Reticulum Membrane]
4. LPA(18:3(6Z,9Z,12Z)/0:0) + Erucoyl-CoA => Coenzyme A + PA(18:3(6Z,9Z,12Z)/22:1(13Z)); catalyst: 1-acylglycerol-3-phosphate O-acyltransferase 1
5. Water + PA(18:3(6Z,9Z,12Z)/22:1(13Z)) => DG(18:3(6Z,9Z,12Z)/22:1(13Z)/0:0) + Phosphate; catalyst: Lipin 2
6. DG(18:3(6Z,9Z,12Z)/22:1(13Z)/0:0) + Docosadienoyl-CoA => Coenzyme A + TG(18:3(6Z,9Z,12Z)/22:1(13Z)/22:2(13Z,16Z)); catalyst: Diacylglycerol O-acyltransferase (Dgat1)

Linked pathways:
Glycolysis via Dihydroxyacetone phosphate

Proteins:
Glycerol-3-phosphate dehydrogenase [NAD(+)] (Gpd1l, D3ZAP9); Glycerol-3-phosphate acyltransferase 2, mitochondrial (Gpat2, D3ZI76); 1-acylglycerol-3-phosphate O-acyltransferase 1; Lipin 2; Diacylglycerol O-acyltransferase 1 (Dgat1, Q9ERM3)

Metabolites:
Coenzyme A; DG(18:3(6Z,9Z,12Z)/22:1(13Z)/0:0); Dihydroxyacetone phosphate; Docosadienoyl-CoA; Erucoyl-CoA; Glycerol 3-phosphate; Hydrogen Ion; LPA(18:3(6Z,9Z,12Z)/0:0); NAD; NADH; PA(18:3(6Z,9Z,12Z)/22:1(13Z)); Phosphate; TG(18:3(6Z,9Z,12Z)/22:1(13Z)/22:2(13Z,16Z)); Water; gamma-Linolenoyl-CoA

Summary:
A triglyceride (TG, triacylglycerol, TAG, or triacylglyceride) is an ester derived from glycerol and three fatty acids. Triglycerides are the main constituents of body fat in humans and other animals, as well as vegetable fat. They are also present in the blood to enable the bidirectional transference of adipose fat and blood glucose from the liver, and are a major component of human skin oils (Wikipedia). De novo biosynthesis of triglycerides is also known as the phosphatidic acid pathway, and it is mainly associated with the liver and adipose tissue. All membrane-localized enzymes are coloured dark green in the image. First, dihydroxyacetone phosphate (or glycerone phosphate) from glycolysis is used by the cytosolic enzyme glycerol-3-phosphate dehydrogenase [NAD(+)] to synthesize sn-glycerol 3-phosphate. Second, the mitochondrial outer membrane enzyme glycerol-3-phosphate acyltransferase esterifies an acyl-group to the sn-1 position of sn-glycerol 3-phosphate to form 1-acyl-sn-glycerol 3-phosphate (lysophosphatidic acid or LPA). The next three steps are localized to the endoplasmic reticulum membrane. The enzyme 1-acyl-sn-glycerol-3-phosphate acyltransferase converts LPA into phosphatidic acid (1,2-diacyl-sn-glycerol 3-phosphate) by esterifying an acyl-group to the sn-2 position of the glycerol backbone. Next, magnesium-dependent phosphatidate phosphatase catalyzes the conversion of phosphatidic acid into diacylglycerol. Last, the enzyme diacylglycerol O-acyltransferase synthesizes triacylglycerol from diacylglycerol and a fatty acyl-CoA.

Pathway: De Novo Triacylglycerol Biosynthesis TG(18:3(6Z,9Z,12Z)/22:1(13Z)/22:2(13Z,16Z)) (SMP0091059, PW092079)